Organism: Rattus norvegicus
Category: Metabolic
Propagated by homology from PW022261

Description:
A triglyceride (TG, triacylglycerol, TAG, or triacylglyceride) is an ester derived from glycerol and three fatty acids. Triglycerides are the main constituents of body fat in humans and other animals, as well as vegetable fat. They are also present in the blood to enable the bidirectional transference of adipose fat and blood glucose from the liver, and are a major component of human skin oils. (Wikipedia) De novo biosynthesis of triglycerides is also known as the phosphatidic acid pathway, and it is mainly associated with the liver and adipose tissue. All membrane-localized enzymes are coloured dark green in the image. First, dihydroxyacetone phosphate (or glycerone phosphate) from glycolysis is used by the cytosolic enzyme glycerol-3-phosphate dehydrogenase [NAD(+)] to synthesize sn-glycerol 3-phosphate. Second, the mitochondrial outer membrane enzyme glycerol-3-phosphate acyltransferase esterifies an acyl-group to the sn-1 position of sn-glycerol 3-phosphate to form 1-acyl-sn-glycerol 3-phosphate (lysophosphatidic acid or LPA). The next three steps are localized to the endoplasmic reticulum membrane. The enzyme 1-acyl-sn-glycerol-3-phosphate acyltransferase converts LPA into phosphatidic acid (1,2-diacyl-sn-glycerol 3-phosphate) by esterifying an acyl-group to the sn-2 position of the glycerol backbone. Next, magnesium-dependent phosphatidate phosphatase catalyzes the conversion of phosphatidic acid into diacylglycerol. Last, the enzyme diacylglycerol O-acyltransferase synthesizes triacylglycerol from diacylglycerol and a fatty acyl-CoA.

Proteins:
Glycerol-3-phosphate dehydrogenase [NAD(+)], cytoplasmic (Gpd1, Q5I0F4)

Metabolites:
Coenzyme A; DG(16:1(9Z)/20:3(5Z,8Z,11Z)/0:0); Dihydroxyacetone phosphate; Glycerol 3-phosphate; Hydrogen Ion; LysoPA(16:1(9Z)/0:0); Meadoyl-CoA; NAD; NADH; Oleoyl-CoA; PA(16:1(9Z)/20:3(5Z,8Z,11Z)); Palmitoleyl-CoA; Phosphate; TG(16:1(9Z)/20:3(5Z,8Z,11Z)/18:1(9Z)); Water

Reactions among these elements:
1. Dihydroxyacetone phosphate + NADH => Glycerol 3-phosphate + NAD; catalyst: Glycerol-3-phosphate dehydrogenase [NAD(+)], cytoplasmic
2. Palmitoleyl-CoA + Glycerol 3-phosphate => Coenzyme A + LysoPA(16:1(9Z)/0:0); catalyst: Glycerol-3-phosphate acyltransferase (Gpat2), glycerol-3-phosphate acyltransferase
3. LysoPA(16:1(9Z)/0:0) + Meadoyl-CoA => Coenzyme A + PA(16:1(9Z)/20:3(5Z,8Z,11Z)); catalyst: 1-Acyl-sn-glycerol-3-phosphate acyltransferase
4. PA(16:1(9Z)/20:3(5Z,8Z,11Z)) + Water => DG(16:1(9Z)/20:3(5Z,8Z,11Z)/0:0) + Phosphate; catalyst: Phosphatidate phosphatase
5. DG(16:1(9Z)/20:3(5Z,8Z,11Z)/0:0) + Oleoyl-CoA => TG(16:1(9Z)/20:3(5Z,8Z,11Z)/18:1(9Z)) + Coenzyme A; catalyst: Diacylglycerol O-acyltransferase

Pathway: De Novo Triacylglycerol Biosynthesis TG(16:1(9Z)/20:3(5Z,8Z,11Z)/18:1(9Z)) (PW172499)